One subsystem of AGORA2 Escherichia coli KTE41, a genome-scale metabolic model of Escherichia coli KTE41, version 2.01: 22 reactions and 23 genes.

1. homoserine O-succinyltransferase, EC 2.3.1.46
   L-homoserine + Succinyl-CoA => CoA + O-Succinyl-L-homoserine  (cytosol)
   Genes: 1169358.3.3.peg
   MetaNetX MNXR3051

2. O-succinylhomoserine lyase reversible, EC 4.2.99.9
   L-cysteine + O-Succinyl-L-homoserine <=> L-cystathionine + H+ + Succinate  (cytosol)
   Genes: WGC_RS00335
   MetaNetX MNXR15065

3. cystathionine b-lyase, EC 4.4.1.8
   L-cystathionine + H2O => L-homocysteine + Ammonium + Pyruvate  (cytosol)
   Genes: WGC_RS05445
   MetaNetX MNXR93712

4. Cystathionine Beta-Synthase, EC 4.2.1.22
   L-homocysteine + L-serine => L-cystathionine + H2O  (cytosol)
   Genes: 1169358.3.3172_5.peg or 1169358.3.3179_7.peg
   Rhea 10115; KEGG R01290; MetaNetX MNXR97019

5. homocysteine S-methyltransferase, EC 2.1.1.10
   S-Adenosyl-L-methionine + L-homocysteine => S-Adenosyl-L-homocysteine + H+ + L-methionine  (cytosol)
   Genes: 1169358.3.948.peg
   MetaNetX MNXR2929

6. Methyltransferase, EC 2.1.1.-
   5 Methyltetrahydropteroyltri L glutamate + S-Adenosyl-L-homocysteine + H+ <=> S-Adenosyl-L-methionine + Tetrahydropteroyltri L glutamate  (cytosol)
   Genes: WGC_RS01070
   MetaNetX MNXR29256

7. S-adenosylhomocysteine nucleosidase reversible, EC 3.2.2.9
   S-Adenosyl-L-homocysteine + H2O <=> Adenine + S-Ribosyl-L-homocysteine  (cytosol)
   Genes: WGC_RS20050 and WGC_RS20050
   MetaNetX MNXR579

8. S-ribosylhomocysteine cleavage enzyme, EC 4.4.1.21
   S-Ribosyl-L-homocysteine => 4,5-dihydroxy-2,3-pentanedione + L-homocysteine  (cytosol)
   Genes: WGC_RS07060
   MetaNetX MNXR4623

9. Homocysteine Methyltransferase, EC 2.1.1.10
   L-homocysteine + S-Methyl-L-methionine => H+ + 2 L-methionine  (cytosol)
   Genes: WGC_RS18695
   MetaNetX MNXR2930

10. Methionine Adenosyltransferase, EC 2.5.1.6
   ATP + H2O + L-methionine => S-Adenosyl-L-methionine + phosphate + Diphosphate  (cytosol)
   Genes: WGC_RS05835
   Rhea 21083; KEGG R00177; MetaNetX MNXR101407

11. L-methionine-S-oxide reductase, reversible, EC 1.8.4.13, 1.8.4.14
   L-Methionine Sulfoxide + Reduced thioredoxin <=> H2O + L-methionine + Oxidized thioredoxin  (cytosol)
   Genes: WGC_RS21650
   MetaNetX MNXR83306

12. cysteine synthase (Thiosulfate), EC 2.5.1.47
   O-Acetyl-L-serine + Reduced thioredoxin + thiosulfate(2-) <=> Acetate + L-cysteine + H+ + Sulfite + Oxidized thioredoxin  (cytosol)
   Genes: WGC_RS08290
   MetaNetX MNXR82091

13. Cysteine Desulfhydrase, EC 4.4.1.1
   L-cysteine + H2O => Hydrogen sulfide + Ammonium + Pyruvate  (cytosol)
   Genes: WGC_RS05445
   MetaNetX MNXR82085

14. cysteine synthase, EC 2.5.1.47
   O-Acetyl-L-serine + Hydrogen sulfide => Acetate + L-cysteine + H+  (cytosol)
   Genes: 1169358.3.3172_5.peg or 1169358.3.3179_7.peg
   MetaNetX MNXR30965

15. O-Acetyl-L-homoserine succinate-lyase (adding cysteine), EC 2.5.1.48
   O-Acetyl-L-homoserine + L-cysteine => Acetate + L-cystathionine + H+  (cytosol)
   Genes: 1169358.3.4857.peg
   MetaNetX MNXR79604

16. Methionine Synthase, EC 2.1.1.13
   5-Methyltetrahydrofolate + L-homocysteine => H+ + L-methionine + 5,6,7,8-Tetrahydrofolate  (cytosol)
   Genes: 1169358.3.9.peg
   Rhea 11175; KEGG R00946; MetaNetX MNXR101481

17. 5 methyltetrahydropteroyltriglutamate homocysteine S methyltransferase, EC 2.1.1.14
   5 Methyltetrahydropteroyltri L glutamate + L-homocysteine => L-methionine + Tetrahydropteroyltri L glutamate  (cytosol)
   Genes: 1169358.3.4702_18.peg
   MetaNetX MNXR7613

18. O-succinylhomoserine lyase (elimination), reversible, EC 4.2.99.9
   H2O + O-Succinyl-L-homoserine <=> 2-Oxobutanoate + H+ + Ammonium + Succinate  (cytosol)
   Genes: WGC_RS00335
   MetaNetX MNXR84197

19. RE3009C
   Phosphoadenosine phosphosulfate + Reduced thioredoxin => 2 H+ + adenosine 3,5-bismonophosphate(4-) + Sulfite + Oxidized thioredoxin  (cytosol)
   Genes: WGC_RS06710 and unknown gene
   MetaNetX MNXR83571

20. Serine acetyltransferase (EC 2.3.1.30)
   Acetyl-CoA + L-serine => O-Acetyl-L-serine + CoA  (cytosol)
   Genes: 1169358.3.4543_1.peg or 1169358.3.994_4.peg
   MetaNetX MNXR4808

21. 2-keto-4-methylthiobutyrate transamination, EC 2.6.1.5, 2.6.1.57
   2-keto-4-methylthiobutyrate + L-glutamate => 2-Oxoglutarate + L-methionine  (cytosol)
   Genes: WGC_RS17420
   KEGG R07396; MetaNetX MNXR95923

22. L-Serine Ammonia-Lyase Ec:4.3.1.17
   L-serine => Ammonium + Pyruvate  (cytosol)
   Genes: (WGC_RS06535 or WGC_RS11190 or WGC_RS04915) and (WGC_RS06535 or WGC_RS04915 or WGC_RS11190)
   MetaNetX MNXR84190

Genes: WGC_RS01070, WGC_RS20050, WGC_RS05445, 1169358.3.3172_5.peg, 1169358.3.3179_7.peg, WGC_RS08290, 1169358.3.948.peg, WGC_RS18695, 1169358.3.3.peg, WGC_RS05835, 1169358.3.4857.peg, 1169358.3.9.peg, WGC_RS21650, 1169358.3.4702_18.peg, WGC_RS06710, WGC_RS07060, 1169358.3.4543_1.peg, 1169358.3.994_4.peg, WGC_RS00335, WGC_RS17420, WGC_RS06535, WGC_RS11190, WGC_RS04915

Subsystem: Methionine and cysteine metabolism